Lysine metabolism in Akkermansia muciniphila
Subsystem of Akkermansia muciniphila ATCC BAA 835 (maitevs/proyecto_redes), a genome-scale metabolic model of Akkermansia muciniphila. It holds 3 reactions and 3 genes.
The model file names no subsystems; reactions are grouped by the subsystem or pathway that their identifiers have in BiGG, VMH, KEGG or MetaCyc, so a group may be only a fragment of its pathway.

1. L-2-Amino-6-oxopimelate conversion to 2,3,4,5-Tetrahydrodipicolinate (spontaneous)
   L-2-Amino-6-oxopimelate => Proton + Water + 2,3,4,5-Tetrahydrodipicolinate  (cytosol)
   Genes: 349741_6_1343_12_peg

2. 4-hydroxy-tetrahydrodipicolinate reductase
   4-hydroxy-tetrahydrodipicolinate + Proton + Nicotinamide adenine dinucleotide - reduced <=> Water + Nicotinamide adenine dinucleotide + 2,3,4,5-Tetrahydrodipicolinate  (cytosol)
   Genes: 349741_6_295_peg

3. 4-hydroxy-tetrahydrodipicolinate synthase
   L-Aspartate 4-semialdehyde + Pyruvate <=> 4-hydroxy-tetrahydrodipicolinate + Water + Proton  (cytosol)
   Genes: 349741_6_296_peg